One subsystem of Lactobacillus plantarum strain Nizo2485 (Tjmoutinho/Lactobacillus), a genome-scale metabolic model of Lactiplantibacillus plantarum: 8 reactions and 7 genes.
The model file names no subsystems; reactions are grouped by the subsystem or pathway that their identifiers have in BiGG, VMH, KEGG or MetaCyc, so a group may be only a fragment of its pathway.

1. D-ribulose 5-phosphate formate-lyase (L-3,4-dihydroxybutan-2-one 4-phosphate-forming), EC 4.1.99.12
   D-Ribulose5-phosphate => Formate + H+ + 3-4-dihydroxy-2-butanone4-phosphate  (cytosol)
   Genes: (1590_._204_._peg_._616 or 1590_._204_._peg_._860) and (1590_._204_._peg_._616 or 1590_._204_._peg_._860)

2. 5-amino-6-(D-ribitylamino)uracil butanedionetransferase, EC 2.5.1.78
   4--1-D-Ribitylamino-5-aminouracil + 3-4-dihydroxy-2-butanone4-phosphate <=> 2 H2O + Phosphate + H+ + 6-7-Dimethyl-8--1-D-ribityllumazine  (cytosol)
   Genes: 1590_._204_._peg_._615

3. 6,7-Dimethyl-8-(1-D-ribityl)lumazine:6,7-dimethyl-8-(1-D-ribityl)lumazine 2,3-butanediyltransferase, EC 2.5.1.9
   H+ + 2 6-7-Dimethyl-8--1-D-ribityllumazine => Riboflavin + 4--1-D-Ribitylamino-5-aminouracil  (cytosol)
   Genes: 1590_._204_._peg_._617

4. ATP:riboflavin 5'-phosphotransferase, EC 2.7.1.26
   ATP + Riboflavin <=> ADP + FMN + H+  (cytosol)
   Genes: (1590_._204_._peg_._2088 or 1590_._204_._peg_._98) and (1590_._204_._peg_._2088 or 1590_._204_._peg_._98)

5. ATP:FMN adenylyltransferase, EC 2.7.7.2
   ATP + FMN => PPi + FAD  (cytosol)
   Genes: (1590_._204_._peg_._2088 or 1590_._204_._peg_._98) and (1590_._204_._peg_._2088 or 1590_._204_._peg_._98)

6. GTP 7,8-8,9-dihydrolase (diphosphate-forming), EC 3.5.4.25
   3 H2O + GTP => PPi + Formate + 3 H+ + 2,5-Diamino-6-(5'-phosphoribosylamino)-4-pyrimidineone  (cytosol)
   Genes: 1590_._204_._peg_._616 or 1590_._204_._peg_._860

7. 2,5-Diamino-6-hydroxy-4-(5-phosphoribosylamino)-pyrimidine 2-aminohydrolase, EC 3.5.4.26
   H2O + H+ + 2,5-Diamino-6-(5'-phosphoribosylamino)-4-pyrimidineone => NH3 + 5-Amino-6--5-phosphoribosylaminouracil  (cytosol)
   Genes: 1590_._204_._peg_._618 and 1590_._204_._peg_._618

8. 5-amino-6-(5-phosphoribitylamino)uracil:NADP+ 1'-oxidoreductase, EC 1.1.1.193
   NADP + 5-Amino-6--5-phosphoribitylaminouracil <=> NADPH + H+ + 5-Amino-6--5-phosphoribosylaminouracil  (cytosol)
   Genes: 1590_._204_._peg_._618 or 1590_._204_._peg_._618

Subsystem: Riboflavin metabolism